One subsystem of 2702.174 (emmamglass/bacterialvaginosis_interactions), a genome-scale metabolic model of Gardnerella vaginalis: 3 reactions and 2 genes.
The model file names no subsystems; reactions are grouped by the subsystem or pathway that their identifiers have in BiGG, VMH, KEGG or MetaCyc, so a group may be only a fragment of its pathway.
Gene identifiers with a prefix, such as gva:HMPREF0424_1019, appear to be sequence matches in KEGG and can belong to other species.

reaction | equation | compartment | EC | gene rule | PMID
O-Phospho-4-hydroxy-L-threonine phospho-lyase (adding water) | 4-(Phosphonooxy)-threonine + H2O → 4-Hydroxy-L-threonine + Phosphate | cytosol | 4.2.3.1 | gva:HMPREF0424_1019 | -
PYRIDOXINE-4-DEHYDROGENASE-RXN | Pyridoxol + NADP ⇌ Pyridoxal + NADPH + H+ | cytosol | 1.1.1.65 | gva:HMPREF0424_0214 | -
pyridoxal-5'-phosphate phosphohydrolase | Pyridoxal phosphate + H2O → Pyridoxal + Phosphate | cytosol | 3.1.3.74 | - | -

Genes: gva:HMPREF0424_1019, gva:HMPREF0424_0214

Subsystem: Vitamin B6 metabolism